One subsystem of EMBL GEMs Prevotella maculosa DSM 19339 JCM 15638, a genome-scale metabolic model of Prevotella maculosa DSM 19339 JCM 15638: 4 reactions and 5 genes.
The model file names no subsystems; reactions are grouped by the subsystem or pathway that their identifiers have in BiGG, VMH, KEGG or MetaCyc, so a group may be only a fragment of its pathway.

1. Acetate kinase, EC 2.7.2.15
   Acetate + ATP <-> Acetyl phosphate + ADP  (cytosol)
   Genes: WP_019967385.1 or WP_019968772.1

2. Phosphotransacetylase, EC 2.3.1.8
   Acetyl-CoA + Phosphate <-> Acetyl phosphate + Coenzyme A  (cytosol)
   Genes: WP_019968771.1

3. Aldose reductase (acetol)
   Acetol + H+ + Nicotinamide adenine dinucleotide phosphate - reduced -> (S)-Propane-1,2-diol + Nicotinamide adenine dinucleotide phosphate  (cytosol)

4. Pyruvate formate lyase, EC 2.3.1.54
   Coenzyme A + Pyruvate -> Acetyl-CoA + Formate  (cytosol)
   Genes: WP_025829744.1 or (WP_019966982.1 and WP_025829744.1)

Subsystem: Pyruvate metabolism